Valine, leucine, and isoleucine metabolism in an organism or community that the file does not name
Subsystem of S_flexneri (behzadk/ParaGEM), a genome-scale metabolic model of an organism or community that the file does not name. It holds 16 reactions and 20 genes.
The model file names no subsystems; reactions are grouped by the subsystem or pathway that their identifiers have in BiGG, VMH, KEGG or MetaCyc, so a group may be only a fragment of its pathway.

- (R)-2,3-Dihydroxy-3-methylbutanoate → 3-Methyl-2-oxobutanoate + H2O in the cytosol. Dihydroxy-acid dehydratase (2,3-dihydroxy-3-methylbutanoate) (EC 4.2.1.9), encoded by AAP18914_1.
- 3-Methyl-2-oxobutanoate + Acetyl-CoA + H2O → 3-Carboxy-3-hydroxy-4-methylpentanoate + CoA + H+ in the cytosol. 2-isopropylmalate synthase (EC 2.3.3.13), encoded by AAP15615_1.
- 2-Isopropylmaleate + H2O ⇌ 3-Carboxy-3-hydroxy-4-methylpentanoate in the cytosol. 2-isopropylmalate hydratase (EC 4.2.1.33), encoded by AAP15612_1 and AAP15613_1.
- 2-Oxoglutarate + L-Valine ⇌ 3-Methyl-2-oxobutanoate + L-Glutamate in the cytosol. Valine transaminase (EC 2.6.1.6), encoded by AAP18915_1.
- 3-Methyl-2-oxobutanoate + L-Alanine → Pyruvate + L-Valine in the cytosol. Valine-pyruvate aminotransferase (EC 2.6.1.66), encoded by AAP16059_1 or AAP19125_1.
- 2-Oxobutanoate + H+ + Pyruvate → (S)-2-Aceto-2-hydroxybutanoate + CO2 in the cytosol. 2-aceto-2-hydroxybutanoate synthase (EC 2.2.1.6), encoded by (AAP15618_1 and AAP15619_1) or (AAP18916_1 and AAP18917_1) or (AAP18965_1 and AAP18966_1).
- (S)-2-Aceto-2-hydroxybutanoate + H+ + NADPH ⇌ (R)-2,3-Dihydroxy-3-methylpentanoate + NADP+ in the cytosol. Ketol-acid reductoisomerase (2-Acetolactate) (EC 1.1.1.86), encoded by AAP18911_1.
- (R)-2,3-Dihydroxy-3-methylpentanoate → (S)-3-Methyl-2-oxopentanoate + H2O in the cytosol. Dihydroxy-acid dehydratase (2,3-dihydroxy-3-methylpentanoate) (EC 4.2.1.9), encoded by AAP18914_1.
- 2-Oxoglutarate + L-Isoleucine ⇌ (S)-3-Methyl-2-oxopentanoate + L-Glutamate in the cytosol. Isoleucine transaminase (EC 2.6.1.42), encoded by AAP18915_1.
- 4-Methyl-2-oxopentanoate + L-Glutamate → 2-Oxoglutarate + L-Leucine in the cytosol. Leucine transaminase (irreversible) (EC 2.6.1.67), encoded by AAP18625_1 or AAP18915_1.
- H+ + 2 Pyruvate → (S)-2-Acetolactate + CO2 in the cytosol. Acetolactate synthase (EC 2.2.1.6), encoded by (AAP15618_1 and AAP15619_1) or (AAP18916_1 and AAP18917_1) or (AAP18965_1 and AAP18966_1).
- (R)-2,3-Dihydroxy-3-methylbutanoate + NADP+ ⇌ (S)-2-Acetolactate + H+ + NADPH in the cytosol. Ketol-acid reductoisomerase (2,3-dihydroxy-3-methylbutanoate) (EC 1.1.1.86), encoded by AAP18911_1.
- 3-Carboxy-2-hydroxy-4-methylpentanoate + NAD+ → 3-Carboxy-4-methyl-2-oxopentanoate + H+ + NADH in the cytosol. 3-isopropylmalate dehydrogenase (EC 1.1.1.85), encoded by AAP15614_1.
- 3-Carboxy-4-methyl-2-oxopentanoate + H+ → 4-Methyl-2-oxopentanoate + CO2 in the cytosol. 2-Oxo-4-methyl-3-carboxypentanoate decarboxylation (EC 1.1.1.85), encoded by AAP15614_1 (can also be spontaneous).
- 3-Carboxy-2-hydroxy-4-methylpentanoate ⇌ 2-Isopropylmaleate + H2O in the cytosol. 3-isopropylmalate dehydratase (EC 4.2.1.33), encoded by AAP15612_1 and AAP15613_1.
- L-Threonine → 2-Oxobutanoate + Ammonium in the cytosol. L-threonine deaminase (EC 4.3.1.19), encoded by AAP16910_1 or AAP18124_1 or AAP18442_1 or AAP18913_1.

Genes: AAP15618_1, AAP15619_1, AAP18916_1, AAP18917_1, AAP18965_1, AAP18966_1, AAP18914_1, AAP18915_1, AAP15614_1, AAP15612_1, AAP15613_1, AAP15615_1, AAP18911_1, AAP18625_1, AAP16910_1, AAP18124_1, AAP18442_1, AAP18913_1, AAP16059_1, AAP19125_1